Exchange and demand reactions in Escherichia coli (genome 562.29101)
Subsystem of BiGGr 562_29101, a genome-scale metabolic model of Escherichia coli (genome 562.29101). It holds 337 reactions.

Boundary reactions, extracellular space, both ways: hydrogenphosphate; carbon dioxide; iron(3+); hydron; manganese(2+); iron(2+); D-glucopyranose; zinc(2+); magnesium(2+); cob(I)alamin(1-); calcium(2+); nickel(2+); copper(2+); selenate; cobalt(2+); water; molybdate; sulfate; ammonium; potassium(1+); sodium(1+); chloride; dioxygen; tungstate; selenite(2-).

Boundary reactions, extracellular space, leaves the system: L-methionine; L-methionine (S)-S-oxide; N-acetyl-D-glucosamine; cellobiose; (R)-carnitine; hypoxanthine; L-isoleucine zwitterion; choline; (S)-lactate; L-leucine zwitterion; D-gluconate; nitrate; L-ornithinium(1+); L-glutamine; L-proline; glycerol; D-mannopyranose; adenine; gamma-aminobutyric acid; acetate; 2-oxoglutarate(2-); L-alanine; L-argininium(1+); L-aspartate(1-); pyruvate; succinate(2-); thymidine; D-ribofuranose; L-tyrosine; cytidine; 2'-deoxycytidine; fumarate(2-); D-glucitol; L-glutamate(1-); guanine; biotinate; 1,4-butanediammonium; spermidine(3+); thymine; xanthosine; 1-(5-hydroxy-2-oxo-2,3-dihydroimidazol-4-yl)urea; uracil; L-valine zwitterion; 7H-xanthine; 2'-deoxyguanosine; aldehydo-L-arabinose; beta-D-fructofuranose; alpha-D-galactose; D-xylopyranose; 2'-deoxyuridine; formate; glycine; dihydrogen; L-lysinium(1+); L-serine; thiamine(1+); L-tryptophan zwitterion; 2'-deoxyinosine; FMN; glutathione disulfide(2-); trimethylamine N-oxide; acetaldehyde; melibiose; sucrose; alpha,alpha-trehalose; palmitoleate; (R)-lactate; myristoleate; hydrogen sulfide; glutathionate(1-); meso-2,6-diaminopimelic acid dizwitterion; N-acetyl-beta-neuraminate; adenosine 5'-monophosphate(2-); dihydroxyacetone; alpha-L-fucose; D-Methionine; L-tartrate(2-); taurine; Maltopentaose; D-glyceraldehyde; D-glucopyranuronate; NMN(-); carbamimidic acid; beta-D-fructofuranose 6-phosphate(2-); L-rhamnopyranose; tetradecanoate; glycolate; D-glucopyranose 6-phosphate(2-); 2-dehydro-3-deoxy-D-gluconate; S-methyl-L-methionine; galactarate(2-); L-idonate; 3H-indole; trans-3-coumarate; acetoacetate; N-acetyl-D-mannosamine; aldehydo-D-galacturonate; adenosine; inosine; sn-glycerol 3-phosphate(2-); butyrate; lactose; octadecanoate; nicotinate; 2'-deoxyadenosine; D-serine; alpha-D-glucosamine 6-phosphate(1-); cadaverine(2+); oleate; cyanate; D-galactonate; glycine betaine; sulfite; L-ascorbic acid; beta-alanine; agmatinium(2+); myo-inositol hexakisphosphate(12-); hydrogenphosphite; hexanoate; L-lyxopyranose; N-Acetylmuramate; decanoate; aldehydo-D-allose; octanoate; 4-(trimethylammonio)butanoate; L-xylulose; GDP(3-); GTP(4-); trimethylammonium; D-fructofuranuronate; Maltotriose; cobinamide; Aerobactin; Coprogen; methane; cobamamide; propionate; nitric oxide; Flavin adenine dinucleotide oxidized; methanol; Fe(III)dicitrate; Fe(III)hydroxamate; Ferrichrome; Fe-enterobactin; Generic ferrioxamine-Fe-III; 3'-AMP(2-); guanosine 3'-monophosphate(2-); 3'-UMP(2-); D-glycerate; (enterobacterial common antigen)x4 core oligosaccharide lipid A.

Boundary reactions, extracellular space, leaves the system: (R)-malate(2-); mercury(2+); ferroheme b(2-); methanesulfonate; 2',3'-cyclic AMP(1-); 2',3'-cyclic GMP(1-); 2',3'-cyclic UMP(1-); sulfonatoacetate; butane-1-sulfonate; ethanesulfonate; tyraminium; IMP(2-); Fe(III)hydoxamate, unloaded; 2,3-diaminopropionate; cadmium(2+); enterobactin; Ferrichrome minus Fe(III); L-cysteinylglycine zwitterion; N,N'-diacetylchitobiose; guanosine 5'-monophosphate(2-); hydrogen peroxide; uridine 5'-monophosphate(2-); pyridoxaminium(1+); fructosyllysine(1+); Phosphoethanolamine KDO(2)-lipid (A); Hepta-acylated core oligosaccharide lipid A (E. coli); ethanolaminium(1+); hexadecanoate; D-glucarate(2-); D-alanine; D-mannitol; maltose; (R)-pantothenate; L-asparagine; citrate(3-); (S)-malate(2-); nitrite; 2-ammonio-2-deoxy-D-glucopyranose; myo-inositol; L-phenylalanine zwitterion; L-threonine zwitterion; uridine; dodecanoate; D-ribofuranose 5-phosphate(2-); glycerol 2-phosphate(2-); Hepta-acylated KDO(2)-lipid (A); cytidine 5'-monophosphate(2-); Maltohexaose; cytosine; ethanol; glycerophosphatidylethanolamine; phenylacetaldehyde; L-histidine zwitterion; dimethyl sulfoxide; (S)-propane-1,2-diol; 3-phenylpropionate; N-acetyl-alpha-D-glucosamine 1-phosphate(2-); galactitol; 1-phosphonato-alpha-D-glucuronate(3-); O-phosphonato-L-threonine(2-); formaldehyde; pyridoxine; N-acetyl-alpha-D-galactosamine; sulfur dioxide; dimethyl sulfide; N-acetyl-alpha-D-galactosamine 1-phosphate(2-); hydrogen cyanide; O(4)-phosphonatotyrosine(2-); UDP-N-acetyl-alpha-D-glucosamine(2-); UDP-N-acetyl-alpha-D-galactosamine(2-); UDP-alpha-D-glucose(2-); UDP-alpha-D-galactose(2-); UDP-alpha-D-glucuronate(3-); 1,4-alpha-D-glucan; O-phosphonato-L-serine(2-); 5'-xanthylate(2-); 2'-deoxyadenosine 5'-monophosphate(2-); 2'-deoxyinosine 5'-phosphate(2-); isethionate; arsenite(3-); thiocyanate; Ferric 2,3-dihydroxybenzoylserine; Ferroxamine minus Fe(3); choline alfoscerate; sn-glycero-3-phosphoglycerol(1-); 1-(sn-glycero-3-O-phosphonato)-1D-myo-inositol; sn-glycero-3-phosphoserine(1-); 2-phenylethanaminium; 3,4-dihydroxyphenylacetaldehyde; L-cysteine zwitterion; guanosine; orotate; 2-(alpha-D-mannosyl)-D-glycerate; L-methionine (R)-S-oxide; 2'-deoxyguanosine 5'-monophosphate(2-); (4-hydroxyphenyl)acetaldehyde; 3-(3-hydroxyphenyl)propanoate; alpha-D-mannose 6-phosphate(2-); Thiosulfate; dinitrogen oxide; Maltotetraose; D-alanyl-D-alanine zwitterion; dTMP(2-); (R)-lipoic acid; pyridoxal; D-glucopyranose 1-phosphate(2-); L-prolinylglycine zwitterion; beta-D-galactose; dUMP(2-); (R)-propane-1,2-diol; superoxide; alpha-D-galactose 1-phosphate(2-); 2'-deoxycytosine 5'-monophosphate(2-); 2',3'-cyclic CMP(1-); 3'-CMP(2-); 7H-purine-2,6,8-triol; shikimate; Coprogen unloaded (no Fe(III)); silver(1+); D-cysteine zwitterion; O-acetyl-L-serine; copper(1+); aerobactinate(3-); dopaminium(1+); D-tartrate(2-); L-galactonate; L-homoserine; (S)-carnitine; L-alanine-D-glutamate-meso-2,6-diaminoheptanedioate-D-alanine; 5-dehydro-D-gluconate; L-alanine-D-glutamate-meso-2,6-diaminoheptanedioate; psicosyllysine(1+); N-Acetyl-D-glucosamine(anhydrous)N-Acetylmuramic acid; propanal; L-alanyl-D-glutamate(1-); S-methyl-5-thio-D-ribofuranose; L-alanyl-L-glutamate(1-); tetracycline zwitterion; minocycline zwitterion; hydroquinone O-beta-D-glucopyranoside; D-xylonate; (2R,4S)-2-methyltetrahydrofuran-2,3,3,4-tetrol; doxorubicin; 3-sulfopropanediol(1-); caesium(1+); Fusidic acid; methylphosphonate(1-); chloramphenicol; novobiocin; 2-deoxy-D-glucopyranose.

Boundary reactions, extracellular space, leaves the system: 6-sulfo-alpha-D-quinovose(1-); N-(4-aminobenzoyl)-L-glutamate; rifampicin; 1-O-methyl-Beta-D-glucuronate; (-)-quinic acid; 3-hydroxypropionate.

Boundary reactions, cytosol, leaves the system: S-adenosyl-4-methylthio-2-oxobutanoate; 5-deoxy-D-ribose; oxamate; ammonioacetaldehyde; p-cresol; (2R,4S)-2-methyltetrahydrofuran-2,3,3,4-tetrol.